Cardiolipin Biosynthesis CL(8:0/17:0/23:0/i-24:0) (SMP0664600)

Organism: Rattus norvegicus
Category: Metabolite Pathway / Metabolic
Propagated by homology from SMP0224090

Description
Cardiolipin (CL) is an important component of the inner mitochondrial membrane where it constitutes about 20% of the total lipid composition. It is essential for the optimal function of numerous enzymes that are involved in mitochondrial energy metabolism (Wikipedia). Cardiolipin biosynthesis occurs mainly in the mitochondria, but there also exists an alternative synthesis route for CDP-diacylglycerol that takes place in the endoplasmic reticulum. This second route may supplement this pathway. All membrane-localized enzymes are coloured dark green in the image. First, dihydroxyacetone phosphate (or glycerone phosphate) from glycolysis is used by the cytosolic enzyme glycerol-3-phosphate dehydrogenase [NAD(+)] to synthesize sn-glycerol 3-phosphate. Second, the mitochondrial outer membrane enzyme glycerol-3-phosphate acyltransferase esterifies an acyl-group to the sn-1 position of sn-glycerol 3-phosphate to form 1-acyl-sn-glycerol 3-phosphate (lysophosphatidic acid or LPA). Third, the enzyme 1-acyl-sn-glycerol-3-phosphate acyltransferase converts LPA into phosphatidic acid (PA or 1,2-diacyl-sn-glycerol 3-phosphate) by esterifying an acyl-group to the sn-2 position of the glycerol backbone. PA is then transferred to the inner mitochondrial membrane to continue cardiolipin synthesis. Fourth, magnesium-dependent phosphatidate cytidylyltransferase catalyzes the conversion of PA into CDP-diacylglycerol. Fifth, CDP-diacylglycerol--glycerol-3-phosphate 3-phosphatidyltransferase synthesizes phosphatidylglycerophosphate (PGP). Sixth, phosphatidylglycerophosphatase and protein-tyrosine phosphatase dephosphorylates PGP to form phosphatidylglycerol (PG). Last, cardiolipin synthase catalyzes the synthesis of cardiolipin by transferring a phosphatidyl group from a second CDP-diacylglycerol to PG. It requires a divalent metal cation cofactor.

References
PMID 15057822, PMID 22673903, PMID 15489334, PMID 15632090